AGORA2 Staphylococcus aureus subsp aureus 120: Pentose phosphate pathway
Organism: Staphylococcus aureus subsp aureus 120
20 reactions and 20 genes.

reaction | equation | compartment | EC | gene rule | PMID
DRBK: Deoxyribokinase | ATP + 2-deoxy-D-ribose => 2-deoxy-D-ribose 5-phosphate(2-) + ADP + H+ | cytosol | 2.7.1.15 | B703_RS0108705 | -
DRPAr: 2-Deoxy-D-ribose-5-phosphate acetaldehyde-lyase | 2-deoxy-D-ribose 5-phosphate(2-) <=> Acetaldehyde + Glyceraldehyde 3-phosphate | cytosol | 4.1.2.4 | B703_RS0114360 or B703_RS0113850 or B703_RS0108040 | -
TALA: Transaldolase | Glyceraldehyde 3-phosphate + Sedoheptulose 7-phosphate <=> D-Erythrose 4-phosphate + D-Fructose 6-phosphate | cytosol | 2.2.1.2 | 1221451.3.786_41.peg | -
FBA3: Sedoheptulose 1,7-bisphosphate D-glyceraldehyde-3-phosphate-lyase | Sedoheptulose 1,7-bisphosphate <=> Dihydroxyacetone phosphate + D-Erythrose 4-phosphate | cytosol | 4.1.2.13 | B703_RS0113775 or B703_RS0112635 | -
TKT2: Transketolase | D-Erythrose 4-phosphate + D-xylulose 5-phosphate(2-) <=> D-Fructose 6-phosphate + Glyceraldehyde 3-phosphate | cytosol | 2.2.1.1 | 1221451.3.651_42.peg | -
TKT1: Transketolase | alpha-D-Ribose 5-phosphate + D-xylulose 5-phosphate(2-) <=> Glyceraldehyde 3-phosphate + Sedoheptulose 7-phosphate | cytosol | 2.2.1.1 | 1221451.3.651_42.peg | -
PFK_3: ATPSedoheptulose 7-phosphate 1-phosphotransferase | ATP + Sedoheptulose 7-phosphate => ADP + H+ + Sedoheptulose 1,7-bisphosphate | cytosol | 2.7.1.11 | B703_RS0101840 | -
r0570: 2-Deoxy-D-Ribose 1-Phosphate 1, 5-Phosphomutase Ec:5.4.2.7 | 2-Deoxy-D-ribose 1-phosphate <=> 2-deoxy-D-ribose 5-phosphate(2-) | cytosol | 5.4.2.7 | B703_RS0108045 | -
G6PDH2: glucose 6-phosphate dehydrogenase | D-Glucose 6-phosphate + NADP+ => 6-phospho-D-glucono-1,5-lactone + H+ + NADPH | cytosol | - | B703_RS0102825 | -
PGL: 6-Phosphogluconolactonase | 6-phospho-D-glucono-1,5-lactone + H2O => 6-Phospho-D-gluconate + H+ | cytosol | 3.1.1.31 | 1221451.3.752_32.peg | -
GND: Phosphogluconate Dehydrogenase | 6-Phospho-D-gluconate + NADP+ => CO2 + NADPH + D-ribulose 5-phosphate(2-) | cytosol | 1.1.1.351, 1.1.1.44 | 1221451.3.520_18.peg | -
RPE: Ribulose 5-Phosphate 3-Epimerase | D-ribulose 5-phosphate(2-) <=> D-xylulose 5-phosphate(2-) | cytosol | 5.1.3.1 | B703_RS0100455 | -
RPI: Ribose-5-Phosphate Isomerase | alpha-D-Ribose 5-phosphate <=> D-ribulose 5-phosphate(2-) | cytosol | 5.3.1.6 | B703_RS0101660 | -
GNK: gluconokinase | ATP + D-gluconate => 6-Phospho-D-gluconate + ADP + H+ | cytosol | 2.7.1.12 | B703_RS0113170 | -
PPM: Phosphopentomutase | alpha-D-Ribose 1-phosphate <=> alpha-D-Ribose 5-phosphate | cytosol | 5.4.2.-, 5.4.2.2, 5.4.2.7 | B703_RS0108045 | -
PRPPS: Phosphoribosylpyrophosphate Synthetase | ATP + alpha-D-Ribose 5-phosphate <=> AMP + H+ + 5-Phospho-alpha-D-ribose 1-diphosphate | cytosol | 2.7.6.1 | B703_RS0104415 | -
RBK: Ribokinase | ATP + D-ribose => ADP + H+ + alpha-D-Ribose 5-phosphate | cytosol | 2.7.1.15 | B703_RS0108705 | -
RBK_D: D-Ribulokinase | ATP + D-ribulose => ADP + H+ + D-ribulose 5-phosphate(2-) | cytosol | 2.7.1.47 | B703_RS0106305 | -
RBK_L1: L-ribulokinase (L-ribulose) | ATP + L-Ribulose => ADP + H+ + L-Ribulose 5-phosphate | cytosol | 2.7.1.16 | B703_RS0106305 | -
XYLTD_Dr: Xylitol Dehydrogenase (D-Xyulose-Forming) | NAD+ + xylitol <=> H+ + NADH + D-xylulose | cytosol | 1.1.1.9 | B703_RS0108610 or B703_RS0108630 | -